One subsystem of Becker2005 - Genome-scale metabolic network of Staphylococcus aureus (iSB619) (openCONTRABASS/CONTRABASS), a genome-scale metabolic model of Staphylococcus aureus subsp. aureus N315: 11 reactions and 1 gene.
The model file names no subsystems; reactions are grouped by the subsystem or pathway that their identifiers have in BiGG, VMH, KEGG or MetaCyc, so a group may be only a fragment of its pathway.

reaction | equation | compartment | EC | gene rule | PMID
Phosphatidic acid synthase (Saureus) | 0.15 Fatty acid (Iso-C17:0) + 0.35 Fatty acid (Anteiso-C17:0) + 0.186 Fatty Acid (Anteiso-C19:0) + 0.013 Fatty acid (Iso-C14:0) + 0.063 Fatty Acid (C20:0) + 0.169 Fatty acid (Iso-C15:0) + 0.792 Fatty acid (Anteiso-C15:0) + 0.033 Fatty acid (iso-C16:0) + Glycerol 3-phosphate + 0.024 Hexadecanoate (n-C16:0) + 0.116 octadecanoate (n-C18:0) + 0.004 tetradecanoate (n-C14:0) => 0.02 phosphatidate (Saureus) | cytosol | - | - | -
CDP-Diacylglycerol synthetase (Saureus) | CTP + H+ + 0.02 phosphatidate (Saureus) <=> 0.02 CDPdiacylglycerol (Saureus) + Diphosphate | cytosol | - | SA1104 | -
CDP-Diacylglycerol pyrophostatase (Saureus) | 0.02 CDPdiacylglycerol (Saureus) + H2O => CMP + 2 H+ + 0.02 phosphatidate (Saureus) | cytosol | - | - | -
Phosphatidylalanine Synthase (SA) 2 | L-Alanine + 0.02 CDPdiacylglycerol (Saureus) <=> CMP + H+ + 0.02 Phosphatidylalanine_SA2 | cytosol | - | - | -
Phosphatidylglycine Synthase (SA) 2 | 0.02 CDPdiacylglycerol (Saureus) + Glycine <=> CMP + H+ + 0.02 Phosphatidylglycine_SA2 | cytosol | - | - | -
Phosphatidylleucine Synthase (SA) 2 | 0.02 CDPdiacylglycerol (Saureus) + L-Leucine <=> CMP + H+ + 0.02 Phosphatidylleucine_SA2 | cytosol | - | - | -
Phosphatidyllysine Synthase (SA) 2 | 0.02 CDPdiacylglycerol (Saureus) + L-Lysine <=> CMP + H+ + 0.02 Phosphatidyllysine_SA2 | cytosol | - | - | -
Phosphatidylserine syntase (Saureus) | 0.02 CDPdiacylglycerol (Saureus) + L-Serine <=> CMP + H+ + 0.02 phosphatidylserine (Saureus) | cytosol | - | - | -
Phosphatidylserine decarboxylase (Saureus) | H+ + 0.02 phosphatidylserine (Saureus) => CO2 + 0.02 Phosphatidylethanolamine (Saureus) | cytosol | - | - | -
UDPglucose:1,2-diacylglycerol 3-D-glucosyltransferase | 1,2-Daicylglycerol (Saureus) + 50 UDPglucose => 3-D-Glucosyl-1,2-diacylglycerol + 50 UDP | cytosol | - | - | -
UDPglucose:3g12dgr 3-D-glucosyltransferase 2 | 3-D-Glucosyl-1,2-diacylglycerol + 50 UDPglucose => Diglucosyl-diacylglycerol (SA) 2 + 50 UDP | cytosol | - | - | -

Subsystem: Lipid & Cell Wall Metabolism